L-cysteine biosynthesis I in an organism or community that the file does not name
Subsystem of 2775506928_genes (wtscott31/megasphaera-mjr8396c-gem), a genome-scale metabolic model of an organism or community that the file does not name. It holds 6 reactions and 5 genes.

1. acetyl-CoA:L-serine O-acetyltransferase (rxn00423_c0), EC 2.3.1.30
   Acetyl-CoA + L-Serine -> CoA + O-Acetyl-L-serine  (cytosol)
   Genes: 2776382535

2. O3-acetyl-L-serine:hydrogen-sulfide 2-amino-2-carboxyethyltransferase (rxn00649_c0), EC 2.5.1.47
   O-Acetyl-L-serine + H2S -> Acetate + L-Cysteine  (cytosol)
   Genes: 2776382536 or 2776383001

3. O3-Acetyl-L-serine acetate-lyase (adding hydrogen sulfide) (rxn02246_c0), EC 2.5.1.47
   O-Acetyl-L-serine + H2S2O3 <-> H+ + Acetate + S-sulfocysteine  (cytosol)
   Genes: 2776382536 or 2776383001

4. cysteine synthase (Selenide) (rxn09886_c0), EC 2.5.1.47
   O-Acetyl-L-serine + Selenide <-> H+ + Acetate + L-Selenocysteine  (cytosol)
   Genes: 2776382536 or 2776383001

5. O3-Acetyl-L-serine acetate-lyase (adding hydrogen sulfide) (rxn02571_c0), EC 2.5.1.47
   O-Acetyl-L-serine + Selenide -> H+ + Acetate + Selenocysteine  (cytosol)
   Genes: 2776382536 or 2776383001

6. O3-acetyl-L-serine:thiosulfate 2-amino-2-carboxyethyltransferase (reducing, L-cysteine-forming) (rxn05733_c0), EC 2.5.1.49
   O-Acetyl-L-serine + H2S2O3 + trdrd -> H+ + Acetate + L-Cysteine + Sulfite + trdox  (cytosol)
   Genes: 2776382424 or 2776382536 or 2776383001 or 2776383406